C_symbiosum (DriesClose/Validation-PaRMMoSaHN): NAD salvage pathway I (PNC VI cycle)
Organism: an organism or community that the file does not name
9 reactions and 6 genes.

1. NAD+ phosphohydrolase, EC 3.6.1.23, 3.6.1.9, 3.6.1.19
   H2O + NAD -> 2 H+ + AMP + Nicotinamide ribonucleotide  (cytosol)
   Genes: NOEMGP_05320 or NOEMGP_09805

2. ATP:nicotinamide-nucleotide adenylyltransferase, EC 2.7.7.18
   ATP + Nicotinamide ribonucleotide <-> PPi + NAD  (cytosol)
   Genes: NOEMGP_02545

3. Nicotinamide amidohydrolase, EC 3.5.1.19
   H2O + Nicotinamide -> NH3 + Niacin  (cytosol)
   Genes: NOEMGP_02930

4. Nicotinate D-ribonucleotide:diphosphate phosphoribosyltransferase, EC 6.3.4.21, 2.4.2.11
   PRPP + Niacin -> PPi + Nicotinate ribonucleotide  (cytosol)
   Genes: NOEMGP_04425

5. ATP:nicotinamide-nucleotide adenylyltransferase, EC 2.7.7.18
   ATP + Nicotinate ribonucleotide <-> PPi + Deamido-NAD  (cytosol)
   Genes: NOEMGP_02545

6. deamido-NAD+:ammonia ligase (AMP-forming), EC 6.3.5.1
   NH3 + ATP + Deamido-NAD -> PPi + 2 H+ + NAD + AMP  (cytosol)
   Genes: NOEMGP_07355

7. Deamido-NAD+:L-glutamine amido-ligase (AMP-forming), EC 6.3.5.1
   H2O + ATP + L-Glutamine + Deamido-NAD -> PPi + 2 H+ + NAD + L-Glutamate + AMP  (cytosol)
   Genes: NOEMGP_07355

8. Deamino-NAD+ nucleotidohydrolase, EC 3.6.1.23, 3.6.1.9, 3.6.1.19
   H2O + Deamido-NAD -> 2 H+ + AMP + Nicotinate ribonucleotide  (cytosol)
   Genes: NOEMGP_05320 or NOEMGP_09805

9. nicotinic acid mononucleotide pyrophosphorylase, EC 6.3.4.21, 2.4.2.11
   H2O + ATP + PRPP + Niacin -> PPi + Phosphate + H+ + ADP + Nicotinate ribonucleotide  (cytosol)
   Genes: NOEMGP_04425